Burkholderia.gladioli_7_model (LanCong07/maize): Alternate Carbon and Nitrogen source, Amines and Polyamines Metabolism
Organism: Burkholderia gladioli
4 reactions and 1 gene.
The model file names no subsystems; reactions are grouped by the subsystem or pathway that their identifiers have in BiGG, VMH, KEGG or MetaCyc, so a group may be only a fragment of its pathway.

reaction | equation | compartment | EC | gene rule | PMID
CRTNIH: Creatinine iminohydrolase | Creatinine + H2O + H+ => N Methylhydantoin + Ammonium | cytosol | - | - | -
NMTHDA: N methylhydantoinase  ATP hydrolysing | ATP + 2 H2O + N Methylhydantoin => N Carbamoylsarcosine + ADP + 2 H+ + Phosphate | cytosol | - | - | -
CARBSARAH: N carbamoylsarcosine amidohydrolase | N Carbamoylsarcosine + H2O + 2 H+ => CO2 + Ammonium + Sarcosine | cytosol | - | - | -
SARCOX2: Sarcosine oxidase  tetrahydrofolate dependent | O2 + Sarcosine + 5,6,7,8-Tetrahydrofolate => Glycine + Hydrogen peroxide + 5,10-Methylenetetrahydrofolate | cytosol | - | bin2_fa_72 | -